One subsystem of Mus musculus (SchroederLabWSU/ecMMU1868-TPS), a genome-scale metabolic model of Mus musculus: 83 reactions and 29 genes.

- Adenosine Diphosphate + Water + 0.00221415 prot_D6RFA9 → Adenosine Monophosphate + Proton + Orthophosphate in the cytoplasm. Nucleoside diphosphatase  ADP (EC 3.1.3.2, 3.6.1.15, 3.6.1.5, 3.6.1.53, 3.6.1.9), encoded by Entpd1. KEGG R00122; MetaNetX MNXR96129.
- Adenosine Diphosphate + Water + 0.0190517 prot_Q8BFW6 → Adenosine Monophosphate + Proton + Orthophosphate in the cytoplasm. Nucleoside diphosphatase  ADP (EC 3.1.3.2, 3.6.1.15, 3.6.1.5, 3.6.1.53, 3.6.1.9), encoded by Entpd3. KEGG R00122; MetaNetX MNXR96129.
- Adenosine Diphosphate + Water + 3.07419 prot_A0A0A6YY80 → Adenosine Monophosphate + Proton + Orthophosphate in the cytoplasm. Nucleoside diphosphatase  ADP (EC 3.1.3.2, 3.6.1.15, 3.6.1.5, 3.6.1.53, 3.6.1.9), encoded by Entpd8. KEGG R00122; MetaNetX MNXR96129.
- Water + Inosine-5'-Monophosphate + 0.406093 prot_A0A494BAN2 → Inosine + Orthophosphate in the cytoplasm. 5'-nucleotidase (IMP) (EC 3.1.3.5, 3.1.3.99), encoded by Nt5c2. Rhea 27718, 27719; KEGG R01126; MetaNetX MNXR102030.
- Inosine + Orthophosphate + 0.199013 prot_Q9D8C9 → Hypoxanthine + Alpha-D-Ribose 1-Phosphate in the cytoplasm. Purine-nucleoside phosphorylase (Inosine) (EC 2.4.2.1, 2.4.2.15), encoded by Pnp2. Rhea 27646, 27647; KEGG R01863; MetaNetX MNXR103347.
- Hypoxanthine + 0.0741207 prot_Q9D8C9 + Alpha-D-Ribose 1-Phosphate → Inosine + Orthophosphate in the cytoplasm. Purine-nucleoside phosphorylase (Inosine) (reversible) (EC 2.4.2.1, 2.4.2.15), encoded by Pnp2. Rhea 27646, 27647; KEGG R01863; MetaNetX MNXR103347.
- Inosine + Orthophosphate + 0.189553 prot_P23492 → Hypoxanthine + Alpha-D-Ribose 1-Phosphate in the cytoplasm. Purine-nucleoside phosphorylase (Inosine) (EC 2.4.2.1, 2.4.2.15), encoded by Pnp. Rhea 27646, 27647; KEGG R01863; MetaNetX MNXR103347.
- Hypoxanthine + 0.0705971 prot_P23492 + Alpha-D-Ribose 1-Phosphate → Inosine + Orthophosphate in the cytoplasm. Purine-nucleoside phosphorylase (Inosine) (reversible) (EC 2.4.2.1, 2.4.2.15), encoded by Pnp. Rhea 27646, 27647; KEGG R01863; MetaNetX MNXR103347.
- Adenosine [extracellular] + Inosine [cytoplasm] → Adenosine [cytoplasm] + Inosine [extracellular]. Facilitated diffusion (reversible), no gene assigned. MetaNetX MNXR105392.
- Adenosine + Water + Proton + 0.061716 prot_P03958 → Inosine + Ammonium in the cytoplasm. Adenosine deaminase (EC 3.5.4.4), encoded by Ada. Rhea 24408, 24409; KEGG R01560; MetaNetX MNXR95432.
- Adenosine [cytoplasm] + Inosine [extracellular] → Adenosine [extracellular] + Inosine [cytoplasm]. Facilitated diffusion, no gene assigned. MetaNetX MNXR105392.
- Adenosine [extracellular] + Water [extracellular] + Proton [extracellular] + 0.061716 prot_P03958 [cytoplasm] → Inosine [extracellular] + Ammonium [extracellular]. Adenosine deaminase, extracellular (EC 3.5.4.4), encoded by Ada. Rhea 24408, 24409; KEGG R01560; MetaNetX MNXR95432.
- 2-Deoxy-D-Ribose 1-Phosphate + Hypoxanthine + 0.0741207 prot_Q9D8C9 → Deoxyinosine + Orthophosphate in the cytoplasm. Purine-nucleoside phosphorylase (Deoxyinosine) (reversible) (EC 2.4.2.1, 2.4.2.4), encoded by Pnp2. Rhea 27750, 27751; KEGG R02748; MetaNetX MNXR103348.
- Deoxyinosine + Orthophosphate + 10.5768 prot_Q9D8C9 → 2-Deoxy-D-Ribose 1-Phosphate + Hypoxanthine in the cytoplasm. Purine-nucleoside phosphorylase (Deoxyinosine) (EC 2.4.2.1, 2.4.2.4), encoded by Pnp2. Rhea 27750, 27751; KEGG R02748; MetaNetX MNXR103348.
- 2-Deoxy-D-Ribose 1-Phosphate + Adenine + 0.199013 prot_Q9D8C9 → 2-Deoxyadenosine + Orthophosphate in the cytoplasm. Purine-nucleoside phosphorylase (Deoxyadenosine) (reversible) (EC 2.4.2.1), encoded by Pnp2. Rhea 27742, 27743; KEGG R02557; MetaNetX MNXR103344.
- 2-Deoxyadenosine + Orthophosphate + 0.199013 prot_Q9D8C9 → 2-Deoxy-D-Ribose 1-Phosphate + Adenine in the cytoplasm. Purine-nucleoside phosphorylase (Deoxyadenosine) (EC 2.4.2.1), encoded by Pnp2. Rhea 27742, 27743; KEGG R02557; MetaNetX MNXR103344.
- 2-Deoxy-D-Ribose 1-Phosphate + Adenine + 0.189553 prot_P23492 → 2-Deoxyadenosine + Orthophosphate in the cytoplasm. Purine-nucleoside phosphorylase (Deoxyadenosine) (reversible) (EC 2.4.2.1), encoded by Pnp. Rhea 27742, 27743; KEGG R02557; MetaNetX MNXR103344.
- 2-Deoxyadenosine + Orthophosphate + 0.189553 prot_P23492 → 2-Deoxy-D-Ribose 1-Phosphate + Adenine in the cytoplasm. Purine-nucleoside phosphorylase (Deoxyadenosine) (EC 2.4.2.1), encoded by Pnp. Rhea 27742, 27743; KEGG R02557; MetaNetX MNXR103344.
- 2-Deoxy-D-Ribose 1-Phosphate + Guanine + 0.0595781 prot_Q9D8C9 → Deoxyguanosine + Orthophosphate in the cytoplasm. Purine-nucleoside phosphorylase (Deoxyguanosine) (reversible) (EC 2.4.2.1, 2.4.2.4), encoded by Pnp2. Rhea 27738, 27739; KEGG R01969; MetaNetX MNXR103346.
- Deoxyguanosine + Orthophosphate + 0.199013 prot_Q9D8C9 → 2-Deoxy-D-Ribose 1-Phosphate + Guanine in the cytoplasm. Purine-nucleoside phosphorylase (Deoxyguanosine) (EC 2.4.2.1, 2.4.2.4), encoded by Pnp2. Rhea 27738, 27739; KEGG R01969; MetaNetX MNXR103346.
- 2-Deoxy-D-Ribose 1-Phosphate + Guanine + 0.0567458 prot_P23492 → Deoxyguanosine + Orthophosphate in the cytoplasm. Purine-nucleoside phosphorylase (Deoxyguanosine) (reversible) (EC 2.4.2.1, 2.4.2.4), encoded by Pnp. Rhea 27738, 27739; KEGG R01969; MetaNetX MNXR103346.
- Deoxyguanosine + Orthophosphate + 0.189553 prot_P23492 → 2-Deoxy-D-Ribose 1-Phosphate + Guanine in the cytoplasm. Purine-nucleoside phosphorylase (Deoxyguanosine) (EC 2.4.2.1, 2.4.2.4), encoded by Pnp. Rhea 27738, 27739; KEGG R01969; MetaNetX MNXR103346.
- 2-Deoxy-D-Ribose 1-Phosphate + Hypoxanthine + 0.0705971 prot_P23492 → Deoxyinosine + Orthophosphate in the cytoplasm. Purine-nucleoside phosphorylase (Deoxyinosine) (reversible) (EC 2.4.2.1, 2.4.2.4), encoded by Pnp. Rhea 27750, 27751; KEGG R02748; MetaNetX MNXR103348.
- Deoxyinosine + Orthophosphate + 10.074 prot_P23492 → 2-Deoxy-D-Ribose 1-Phosphate + Hypoxanthine in the cytoplasm. Purine-nucleoside phosphorylase (Deoxyinosine) (EC 2.4.2.1, 2.4.2.4), encoded by Pnp. Rhea 27750, 27751; KEGG R02748; MetaNetX MNXR103348.
- Guanine + Water + Proton + 0.0207336 prot_A0A494B982 → Ammonium + Xanthine in the cytoplasm. Guanine deaminase (EC 3.5.4.3), encoded by Gda. Rhea 14665, 14666; KEGG R01676; MetaNetX MNXR100464.
- Water + Nicotinamide Adenine Dinucleotide + 4.05522 prot_Q3TP30 + Xanthine → Proton + Nicotinamide Adenine Dinucleotide - Reduced + Urate in the cytoplasm. Xanthine dehydrogenase (EC 1.17.1.4), encoded by Xdh. Rhea 16669, 16670; KEGG R02103; MetaNetX MNXR105225.
- Hydroxyl radical + 0.915963 prot_standard + Urate → Urate Radical + Water in the cytoplasm. HMR 6607 (reversible), no gene assigned.
- Urate Radical + Water + 0.915963 prot_standard → Hydroxyl radical + Urate in the cytoplasm. HMR 6607, no gene assigned.
- Water + Oxygen + 0.538031 prot_A0A0G2JG44 + Urate → 5-Hydroxyisourate + Hydrogen Peroxide in the cytoplasm. Urate:Oxygen Oxidoreductase, encoded by Uox.
- 5-Hydroxyisourate + Hydrogen Peroxide + 0.538031 prot_A0A0G2JG44 → Water + Oxygen + Urate in the cytoplasm. Urate:Oxygen Oxidoreductase (reversible), encoded by Uox.
- Hydrogen Peroxide + 1.83273 prot_G3UXW8 + Urate → Alloxan + 2 Proton + Urea in the cytoplasm. Peroxidase, encoded by Tpo.
- Alloxan + 2 Proton + 0.00282474 prot_G3UXW8 + Urea → Hydrogen Peroxide + Urate in the cytoplasm. Peroxidase (reversible), encoded by Tpo.
- Hydrogen Peroxide + 0.100387 prot_A0A0A6YXQ7 + Urate → Alloxan + 2 Proton + Urea in the cytoplasm. Peroxidase, encoded by Prdx6.
- Alloxan + 2 Proton + 0.000379788 prot_A0A0A6YXQ7 + Urea → Hydrogen Peroxide + Urate in the cytoplasm. Peroxidase (reversible), encoded by Prdx6.
- 5-Hydroxyisourate + Water + 0.915963 prot_standard → Allantoin + Carbon Dioxide in the cytoplasm. RE3352C, no gene assigned.
- Allantoin + Carbon Dioxide + 0.915963 prot_standard → 5-Hydroxyisourate + Water in the cytoplasm. RE3352C (reversible), no gene assigned.
- Urate Radical + L-Ascorbate + 0.915963 prot_standard → Monodehydroascorbate + Urate in the cytoplasm. RE2605C, no gene assigned.
- Water + Oxygen + 9.82616 prot_Q3TP30 + Xanthine → Hydrogen Peroxide + Urate in the cytoplasm. Xanthine  oxidase (EC 1.17.3.2), encoded by Xdh. Rhea 21132, 21133; KEGG R02107; MetaNetX MNXR105228.
- Guanine + 0.0595781 prot_Q9D8C9 + Alpha-D-Ribose 1-Phosphate → Guanosine + Orthophosphate in the cytoplasm. Purine-nucleoside phosphorylase (Guanosine) (reversible) (EC 2.4.2.1, 2.4.2.15), encoded by Pnp2. Rhea 13233, 13234; KEGG R02147; MetaNetX MNXR103345.
- Guanosine + Orthophosphate + 0.159548 prot_Q9D8C9 → Guanine + Alpha-D-Ribose 1-Phosphate in the cytoplasm. Purine-nucleoside phosphorylase (Guanosine) (EC 2.4.2.1, 2.4.2.15), encoded by Pnp2. Rhea 13233, 13234; KEGG R02147; MetaNetX MNXR103345.
- Guanine + 0.0567458 prot_P23492 + Alpha-D-Ribose 1-Phosphate → Guanosine + Orthophosphate in the cytoplasm. Purine-nucleoside phosphorylase (Guanosine) (reversible) (EC 2.4.2.1, 2.4.2.15), encoded by Pnp. Rhea 13233, 13234; KEGG R02147; MetaNetX MNXR103345.
- Guanosine + Orthophosphate + 0.151963 prot_P23492 → Guanine + Alpha-D-Ribose 1-Phosphate in the cytoplasm. Purine-nucleoside phosphorylase (Guanosine) (EC 2.4.2.1, 2.4.2.15), encoded by Pnp. Rhea 13233, 13234; KEGG R02147; MetaNetX MNXR103345.
- Adenine + Water + Proton + 0.915963 prot_standard → Hypoxanthine + Ammonium in the cytoplasm. Adenine deaminase (EC 3.5.4.2), no gene assigned. Rhea 23688, 23689; KEGG R01244; MetaNetX MNXR95443.
- Water + Inosine-5'-Monophosphate + 2.1499 prot_A0A1W2P6J4 → Inosine + Orthophosphate in the cytoplasm. 5'-nucleotidase (IMP) (EC 3.1.3.5, 3.1.3.99), encoded by Nt5c1b. Rhea 27718, 27719; KEGG R01126; MetaNetX MNXR102030.
- Water + Inosine-5'-Monophosphate + 9.4162 prot_A3KFX0 → Inosine + Orthophosphate in the cytoplasm. 5'-nucleotidase (IMP) (EC 3.1.3.5, 3.1.3.99), encoded by Nt5c1a. Rhea 27718, 27719; KEGG R01126; MetaNetX MNXR102030.
- Water + Inosine-5'-Monophosphate + 0.0299199 prot_A0A0N4SVS9 → Inosine + Orthophosphate in the cytoplasm. 5'-nucleotidase (IMP) (EC 3.1.3.5, 3.1.3.99), encoded by Nt5c3. Rhea 27718, 27719; KEGG R01126; MetaNetX MNXR102030.
- Water + Inosine-5'-Monophosphate + 14.7833 prot_Q61503 → Inosine + Orthophosphate in the cytoplasm. 5'-nucleotidase (IMP) (EC 3.1.3.5, 3.1.3.99), encoded by Nt5e. Rhea 27718, 27719; KEGG R01126; MetaNetX MNXR102030.
- Adenosine Monophosphate [lysosome] + Water [lysosome] + 0.0254192 prot_A0A5F8MPS7 [cytoplasm] → Adenosine [lysosome] + Orthophosphate [lysosome]. 5'-nucleotidase (AMP), lysosome (EC 3.1.3.5), encoded by Acp2. Rhea 29375, 29376; KEGG R00183; MetaNetX MNXR102037.
- Adenosine Monophosphate [lysosome] + Water [lysosome] + 10.1197 prot_Q8CE08 [cytoplasm] → Adenosine [lysosome] + Orthophosphate [lysosome]. 5'-nucleotidase (AMP), lysosome (EC 3.1.3.5), encoded by Acp3. Rhea 29375, 29376; KEGG R00183; MetaNetX MNXR102037.
- Adenosine Monophosphate [lysosome] + Water [lysosome] + 0.0244081 prot_Q8BP40 [cytoplasm] → Adenosine [lysosome] + Orthophosphate [lysosome]. 5'-nucleotidase (AMP), lysosome (EC 3.1.3.5), encoded by Acp6. Rhea 29375, 29376; KEGG R00183; MetaNetX MNXR102037.
- Adenosine Monophosphate [lysosome] + Water [lysosome] + 0.0188638 prot_Q05117 [cytoplasm] → Adenosine [lysosome] + Orthophosphate [lysosome]. 5'-nucleotidase (AMP), lysosome (EC 3.1.3.5), encoded by Acp5. Rhea 29375, 29376; KEGG R00183; MetaNetX MNXR102037.
- Guanosine-5'-Monophosphate [lysosome] + Water [lysosome] + 0.0254192 prot_A0A5F8MPS7 [cytoplasm] → Guanosine [lysosome] + Orthophosphate [lysosome]. 5'-nucleotidase (GMP), lysosome (EC 3.1.3.5), encoded by Acp2. Rhea 27714, 27715; KEGG R01227; MetaNetX MNXR100381.
- Guanosine-5'-Monophosphate [lysosome] + Water [lysosome] + 10.1197 prot_Q8CE08 [cytoplasm] → Guanosine [lysosome] + Orthophosphate [lysosome]. 5'-nucleotidase (GMP), lysosome (EC 3.1.3.5), encoded by Acp3. Rhea 27714, 27715; KEGG R01227; MetaNetX MNXR100381.
- Guanosine-5'-Monophosphate [lysosome] + Water [lysosome] + 0.0244081 prot_Q8BP40 [cytoplasm] → Guanosine [lysosome] + Orthophosphate [lysosome]. 5'-nucleotidase (GMP), lysosome (EC 3.1.3.5), encoded by Acp6. Rhea 27714, 27715; KEGG R01227; MetaNetX MNXR100381.
- Guanosine-5'-Monophosphate [lysosome] + Water [lysosome] + 0.0188638 prot_Q05117 [cytoplasm] → Guanosine [lysosome] + Orthophosphate [lysosome]. 5'-nucleotidase (GMP), lysosome (EC 3.1.3.5), encoded by Acp5. Rhea 27714, 27715; KEGG R01227; MetaNetX MNXR100381.
- Guanosine-5'-Triphosphate + Water + 0.0135468 prot_Q60I30 → Guanosine-5'-Monophosphate + Proton + Diphosphate in the cytoplasm. Nucleoside triphosphate pyrophosphorylase (gtp) (EC 3.6.1.-, 3.6.1.8, 3.6.1.9), encoded by Itpa. Rhea 29391, 29392; KEGG R00426; MetaNetX MNXR102052.
- Water [peroxisome] + Hypoxanthine [peroxisome] + Oxygen [peroxisome] + 3.07571 prot_Q3TP30 [cytoplasm] → Hydrogen Peroxide [peroxisome] + Xanthine [peroxisome]. Xanthine oxidase (EC 1.17.3.2), encoded by Xdh. KEGG R01769; MetaNetX MNXR105229.
- Water [peroxisome] + Nicotinamide Adenine Dinucleotide [peroxisome] + 4.05522 prot_Q3TP30 [cytoplasm] + Xanthine [peroxisome] → Proton [peroxisome] + Nicotinamide Adenine Dinucleotide - Reduced [peroxisome] + Urate [peroxisome]. Xanthine dehydrogenase, peroxisomal (EC 1.17.1.4), encoded by Xdh. Rhea 16669, 16670; KEGG R02103; MetaNetX MNXR105225.
- Water [peroxisome] + Oxygen [peroxisome] + 9.82616 prot_Q3TP30 [cytoplasm] + Xanthine [peroxisome] → Hydrogen Peroxide [peroxisome] + Urate [peroxisome]. Xanthine  oxidase,peroxisomal (EC 1.17.3.2), encoded by Xdh. Rhea 21132, 21133; KEGG R02107; MetaNetX MNXR105228.
- Water [peroxisome] + Diphosphate [peroxisome] + 0.000206677 prot_A0A1B0GR58 [cytoplasm] → Proton [peroxisome] + 2 Orthophosphate [peroxisome]. Pyrophosphate phosphohydrolase EC:3.6.1.1, encoded by Lhpp. Rhea 24576, 24577; KEGG R00004; MetaNetX MNXR100808.
- Water [peroxisome] + Diphosphate [peroxisome] + 0.00168323 prot_Q91VM9 [cytoplasm] → Proton [peroxisome] + 2 Orthophosphate [peroxisome]. Pyrophosphate phosphohydrolase EC:3.6.1.1, encoded by Ppa2. Rhea 24576, 24577; KEGG R00004; MetaNetX MNXR100808.
- Water [peroxisome] + Diphosphate [peroxisome] + 0.00144263 prot_Q9D819 [cytoplasm] → Proton [peroxisome] + 2 Orthophosphate [peroxisome]. Pyrophosphate phosphohydrolase EC:3.6.1.1, encoded by Ppa1. Rhea 24576, 24577; KEGG R00004; MetaNetX MNXR100808.
- Adenosine Monophosphate [mitochondrion] + Water [mitochondrion] + 0.22183 prot_A0A494BAN2 [cytoplasm] → Adenosine [mitochondrion] + Orthophosphate [mitochondrion]. Adenosine 5-monophosphate phosphohydrolase Purine metabolism EC:3.1.3.5, encoded by Nt5c2. Rhea 29375, 29376; KEGG R00183; MetaNetX MNXR102037.
- Adenosine Monophosphate [mitochondrion] + Water [mitochondrion] + 9.4162 prot_A3KFX0 [cytoplasm] → Adenosine [mitochondrion] + Orthophosphate [mitochondrion]. Adenosine 5-monophosphate phosphohydrolase Purine metabolism EC:3.1.3.5, encoded by Nt5c1a. Rhea 29375, 29376; KEGG R00183; MetaNetX MNXR102037.
- Adenosine Monophosphate [mitochondrion] + Water [mitochondrion] + 0.0233108 prot_A0A0N4SVS9 [cytoplasm] → Adenosine [mitochondrion] + Orthophosphate [mitochondrion]. Adenosine 5-monophosphate phosphohydrolase Purine metabolism EC:3.1.3.5, encoded by Nt5c3. Rhea 29375, 29376; KEGG R00183; MetaNetX MNXR102037.
- Adenosine Monophosphate [mitochondrion] + Water [mitochondrion] + 3.5619 prot_Q9JM14 [cytoplasm] → Adenosine [mitochondrion] + Orthophosphate [mitochondrion]. Adenosine 5-monophosphate phosphohydrolase Purine metabolism EC:3.1.3.5, encoded by Nt5c. Rhea 29375, 29376; KEGG R00183; MetaNetX MNXR102037.
- Adenosine Monophosphate [mitochondrion] + Water [mitochondrion] + 14.7833 prot_Q61503 [cytoplasm] → Adenosine [mitochondrion] + Orthophosphate [mitochondrion]. Adenosine 5-monophosphate phosphohydrolase Purine metabolism EC:3.1.3.5, encoded by Nt5e. Rhea 29375, 29376; KEGG R00183; MetaNetX MNXR102037.
- Adenosine Monophosphate [mitochondrion] + Water [mitochondrion] + 2.17329 prot_A0A1W2P6J4 [cytoplasm] → Adenosine [mitochondrion] + Orthophosphate [mitochondrion]. Adenosine 5-monophosphate phosphohydrolase Purine metabolism EC:3.1.3.5, encoded by Nt5c1b. Rhea 29375, 29376; KEGG R00183; MetaNetX MNXR102037.
- Adenosine Monophosphate [mitochondrion] + Water [mitochondrion] + 3.2576 prot_Q8VCE6 [cytoplasm] → Adenosine [mitochondrion] + Orthophosphate [mitochondrion]. Adenosine 5-monophosphate phosphohydrolase Purine metabolism EC:3.1.3.5, encoded by Nt5m. Rhea 29375, 29376; KEGG R00183; MetaNetX MNXR102037.
- Adenosine Monophosphate [extracellular] + Diphosphate [extracellular] + 39.8645 prot_A0A1D5RM31 [cytoplasm] + 166.287 prot_Q99KF5 [cytoplasm] → Adenine [extracellular] + 5-Phospho-Alpha-D-Ribose 1-Diphosphate [extracellular]. AMP:pyrophosphate phosphoribosyltransferase Purine metabolism EC:2.4.2.7 (EC 2.4.2.8), encoded by Hprt1 and Aprt. Rhea 16609, 16610; KEGG R00190; MetaNetX MNXR95482.
- Adenine [extracellular] + 0.653778 prot_A0A1D5RM31 [cytoplasm] + 2.72711 prot_Q99KF5 [cytoplasm] + 5-Phospho-Alpha-D-Ribose 1-Diphosphate [extracellular] → Adenosine Monophosphate [extracellular] + Diphosphate [extracellular]. AMP:pyrophosphate phosphoribosyltransferase Purine metabolism EC:2.4.2.7 (reversible) (EC 2.4.2.8), encoded by Hprt1 and Aprt. Rhea 16609, 16610; KEGG R00190; MetaNetX MNXR95482.
- Adenosine Monophosphate [peroxisome] + Adenosine Triphosphate [cytoplasm] + 4.34468 prot_O70579 [cytoplasm] → Adenosine Monophosphate [cytoplasm] + Adenosine Triphosphate [peroxisome]. Mitochondrial Carrier (MC) TCDB:2.A.29.20.1, encoded by Slc25a17. MetaNetX MNXR96124.
- Adenosine Monophosphate [cytoplasm] + Adenosine Triphosphate [peroxisome] + 4.34468 prot_O70579 [cytoplasm] → Adenosine Monophosphate [peroxisome] + Adenosine Triphosphate [cytoplasm]. Mitochondrial Carrier (MC) TCDB:2.A.29.20.1 (reversible), encoded by Slc25a17. MetaNetX MNXR96124.
- Adenosine Triphosphate [cytoplasm] + Orthophosphate [mitochondrion] → Adenosine Triphosphate [mitochondrion] + Orthophosphate [cytoplasm]. Facilitated diffusion, no gene assigned. MetaNetX MNXR105401.
- Adenosine Diphosphate [lysosome] + Adenosine Triphosphate [cytoplasm] → Adenosine Diphosphate [cytoplasm] + Adenosine Triphosphate [lysosome]. Postulated Transport Reaction, no gene assigned.
- Adenosine Diphosphate [cytoplasm] + Adenosine Triphosphate [peroxisome] → Adenosine Diphosphate [peroxisome] + Adenosine Triphosphate [cytoplasm]. Utilized transport (EC 2.7.4.6), no gene assigned. Rhea 34999, 35000; KEGG R00124; MetaNetX MNXR96123.
- Adenosine Diphosphate [peroxisome] + Adenosine Triphosphate [cytoplasm] → Adenosine Diphosphate [cytoplasm] + Adenosine Triphosphate [peroxisome]. Utilized transport (reversible) (EC 2.7.4.6), no gene assigned. Rhea 34999, 35000; KEGG R00124; MetaNetX MNXR96123.
- Water [extracellular] + Iinosine-5'-Triphosphate [extracellular] + 0.00221415 prot_D6RFA9 [cytoplasm] → Proton [extracellular] + Inosine-5'-Diphosphate [extracellular] + Orthophosphate [extracellular]. ITP Diphosphohydrolase, encoded by Entpd1.
- Proton [extracellular] + Inosine-5'-Diphosphate [extracellular] + Orthophosphate [extracellular] + 0.00221415 prot_D6RFA9 [cytoplasm] → Water [extracellular] + Iinosine-5'-Triphosphate [extracellular]. ITP Diphosphohydrolase (reversible), encoded by Entpd1.
- Water [extracellular] + Iinosine-5'-Triphosphate [extracellular] + 0.0190517 prot_Q8BFW6 [cytoplasm] → Proton [extracellular] + Inosine-5'-Diphosphate [extracellular] + Orthophosphate [extracellular]. ITP Diphosphohydrolase, encoded by Entpd3.
- Proton [extracellular] + Inosine-5'-Diphosphate [extracellular] + Orthophosphate [extracellular] + 0.0190517 prot_Q8BFW6 [cytoplasm] → Water [extracellular] + Iinosine-5'-Triphosphate [extracellular]. ITP Diphosphohydrolase (reversible), encoded by Entpd3.
- Water [extracellular] + Iinosine-5'-Triphosphate [extracellular] + 0.00356428 prot_A0A0A6YY80 [cytoplasm] → Proton [extracellular] + Inosine-5'-Diphosphate [extracellular] + Orthophosphate [extracellular]. ITP Diphosphohydrolase, encoded by Entpd8.
- Proton [extracellular] + Inosine-5'-Diphosphate [extracellular] + Orthophosphate [extracellular] + 2.76002 prot_A0A0A6YY80 [cytoplasm] → Water [extracellular] + Iinosine-5'-Triphosphate [extracellular]. ITP Diphosphohydrolase (reversible), encoded by Entpd8.

Subsystem: Purine catabolism